Microbial metabolism in diverse environments - Pseudosulfitobacter pseudonitzschiae (part 1 of 3)
KEGG pathway spse01120
Organism: Pseudosulfitobacter pseudonitzschiae (Prokaryotes > Bacteria > Alphaproteobacteria > Pseudosulfitobacter)
Genes are placed on KEGG's reference pathway by orthology. The organism may not use every step.
Class: Pathway map

[Ethylmalonyl pathway (module M00373, complete in this genome)]
Step 1: Acetyl-CoA <=> Acetoacetyl-CoA. 2 Acetyl-CoA <=> CoA + Acetoacetyl-CoA (R00238, EC 2.3.1.16, 2.3.1.9). Catalysed by acetyl-CoA C-acetyltransferase: paaJ (SULPSESMR1_00006), fadA (SULPSESMR1_01512), fadA (SULPSESMR1_02342), phbA (SULPSESMR1_02437), thlA (SULPSESMR1_02947), bktB (SULPSESMR1_03239), bktB (SULPSESMR1_04188), fadA (SULPSESMR1_04679).
Step 2: Acetoacetyl-CoA <=> (R)-3-Hydroxybutanoyl-CoA. (R)-3-Hydroxybutanoyl-CoA + NADP+ <=> Acetoacetyl-CoA + NADPH + H+ (R01977, EC 1.1.1.36). Catalysed by acetoacetyl-CoA reductase: phbB (SULPSESMR1_02439).
Step 3: (R)-3-Hydroxybutanoyl-CoA <=> Crotonoyl-CoA. (R)-3-Hydroxybutanoyl-CoA <=> Crotonoyl-CoA + H2O (R03027, EC 4.2.1.55). Catalysed by 3-hydroxybutyryl-CoA dehydratase: phaJ (SULPSESMR1_02408).
Step 4: Crotonoyl-CoA <=> (2S)-Ethylmalonyl-CoA. (2S)-Ethylmalonyl-CoA + NADP+ <=> Crotonoyl-CoA + CO2 + NADPH + H+ (R09291, EC 1.3.1.85). Catalysed by crotonyl-CoA carboxylase/reductase: ccrA2 (SULPSESMR1_00409).
Step 5: (2S)-Ethylmalonyl-CoA <=> (2R)-Ethylmalonyl-CoA (R09979, EC 5.1.99.1). Catalysed by methylmalonyl-CoA/ethylmalonyl-CoA epimerase: SULPSESMR1_00038.
Step 6: (2R)-Ethylmalonyl-CoA <=> (2S)-Methylsuccinyl-CoA (R09292, EC 5.4.99.63). Catalysed by ethylmalonyl-CoA mutase: scpA (SULPSESMR1_00407).
Step 7: (2S)-Methylsuccinyl-CoA <=> 2-Methylfumaryl-CoA. (2S)-Methylsuccinyl-CoA + Electron-transferring flavoprotein <=> 2-Methylfumaryl-CoA + Reduced electron-transferring flavoprotein (R09293, EC 1.3.8.12). Catalysed by (2S)-methylsuccinyl-CoA dehydrogenase: mcd (SULPSESMR1_02661).
Step 8: 2-Methylfumaryl-CoA <=> L-erythro-3-Methylmalyl-CoA. L-erythro-3-Methylmalyl-CoA <=> 2-Methylfumaryl-CoA + H2O (R05076, EC 4.2.1.148). Catalysed by 2-methylfumaryl-CoA hydratase: mch (SULPSESMR1_00397).
Step 9: L-erythro-3-Methylmalyl-CoA <=> Propanoyl-CoA + Glyoxylate. Propanoyl-CoA + Glyoxylate <=> L-erythro-3-Methylmalyl-CoA (R00934, EC 4.1.3.24). Catalysed by malyl-CoA/(S)-citramalyl-CoA lyase: mcl1 (SULPSESMR1_03496).
Step 10: Glyoxylate <=> L-Malyl-CoA. L-Malyl-CoA <=> Acetyl-CoA + Glyoxylate (R00473, EC 4.1.3.24). Catalysed by malyl-CoA/(S)-citramalyl-CoA lyase: mcl1.
Step 11: L-Malyl-CoA <=> (S)-Malate. L-Malyl-CoA + H2O <=> (S)-Malate + CoA (R10612, EC 3.1.2.30). Catalysed by (3S)-malyl-CoA thioesterase: mcl2 (SULPSESMR1_00394).
Step 12: From the product of step 9: Propanoyl-CoA <=> (S)-Methylmalonyl-CoA. ATP + Propanoyl-CoA + HCO3- <=> ADP + Orthophosphate + (S)-Methylmalonyl-CoA (R01859, EC 6.4.1.3). Catalysed by propionyl-CoA carboxylase alpha subunit: accA1 (SULPSESMR1_00659); propionyl-CoA carboxylase beta subunit: pccB (SULPSESMR1_00653).
Step 13: (S)-Methylmalonyl-CoA <=> (R)-Methylmalonyl-CoA. (R)-Methylmalonyl-CoA <=> (S)-Methylmalonyl-CoA (R02765, EC 5.1.99.1). Catalysed by methylmalonyl-CoA/ethylmalonyl-CoA epimerase: SULPSESMR1_00038.
Step 14: (R)-Methylmalonyl-CoA <=> Succinyl-CoA (R00833, EC 5.4.99.2). Catalysed by methylmalonyl-CoA mutase: scpA (SULPSESMR1_00662).

[Pentose phosphate pathway (Pentose phosphate cycle) (module M00004, complete in this genome)]
Step 1: beta-D-Glucose 6-phosphate <=> D-Glucono-1,5-lactone 6-phosphate. beta-D-Glucose 6-phosphate + NADP+ <=> D-Glucono-1,5-lactone 6-phosphate + NADPH + H+ (R02736, EC 1.1.1.363, 1.1.1.49). Catalysed by glucose-6-phosphate 1-dehydrogenase: zwf (SULPSESMR1_01594). Alternatively: beta-D-Glucose 6-phosphate + NAD+ <=> D-Glucono-1,5-lactone 6-phosphate + NADH + H+ (R10907, EC 1.1.1.363). Catalysed by glucose-6-phosphate 1-dehydrogenase: zwf.
Step 2: D-Glucono-1,5-lactone 6-phosphate <=> 6-Phospho-D-gluconate. D-Glucono-1,5-lactone 6-phosphate + H2O <=> 6-Phospho-D-gluconate (R02035, EC 3.1.1.31). Catalysed by 6-phosphogluconolactonase: pgl (SULPSESMR1_01593).
Step 3: 6-Phospho-D-gluconate <=> D-Ribulose 5-phosphate. 6-Phospho-D-gluconate + NADP+ <=> D-Ribulose 5-phosphate + CO2 + NADPH + H+ (R01528, EC 1.1.1.44). Catalysed by 6-phosphogluconate dehydrogenase: gndA (SULPSESMR1_00456). Alternatively: 6-Phospho-D-gluconate + NAD+ <=> D-Ribulose 5-phosphate + CO2 + NADH + H+ (R10221, EC 1.1.1.343). Catalysed by 6-phosphogluconate dehydrogenase: gndA.
Step 4: D-Ribulose 5-phosphate <=> D-Xylulose 5-phosphate (R01529, EC 5.1.3.1). Catalysed by ribulose-phosphate 3-epimerase: rpe (SULPSESMR1_00258).
Step 5: From the product of step 3: D-Ribulose 5-phosphate <=> D-Ribose 5-phosphate. D-Ribose 5-phosphate <=> D-Ribulose 5-phosphate (R01056, EC 5.3.1.6). Catalysed by ribose 5-phosphate isomerase A: rpiA (SULPSESMR1_00827); ribose 5-phosphate isomerase B: rpiB (SULPSESMR1_01745).
Step 6: D-Ribose 5-phosphate + D-Xylulose 5-phosphate <=> Sedoheptulose 7-phosphate + D-Glyceraldehyde 3-phosphate. Sedoheptulose 7-phosphate + D-Glyceraldehyde 3-phosphate <=> D-Ribose 5-phosphate + D-Xylulose 5-phosphate (R01641, EC 2.2.1.1). Catalysed by transketolase: tktB (SULPSESMR1_00541), dxs (SULPSESMR1_00542), tktA (SULPSESMR1_01138).
Step 7: Sedoheptulose 7-phosphate + D-Glyceraldehyde 3-phosphate <=> D-Erythrose 4-phosphate + D-Fructose 6-phosphate (R08575, EC 2.2.1.2). Catalysed by transaldolase: tal (SULPSESMR1_00289), tal (SULPSESMR1_02214).
Step 8: D-Erythrose 4-phosphate + D-Xylulose 5-phosphate <=> D-Fructose 6-phosphate + D-Glyceraldehyde 3-phosphate. D-Fructose 6-phosphate + D-Glyceraldehyde 3-phosphate <=> D-Erythrose 4-phosphate + D-Xylulose 5-phosphate (R01067, EC 2.2.1.1). Catalysed by transketolase: tktB, dxs, tktA.
Step 9: D-Fructose 6-phosphate <=> alpha-D-Glucose 6-phosphate. alpha-D-Glucose 6-phosphate <=> D-Fructose 6-phosphate (R13199, EC 5.3.1.9). Catalysed by glucose-6-phosphate isomerase: pgi (SULPSESMR1_01592).
Step 10: alpha-D-Glucose 6-phosphate <=> beta-D-Glucose 6-phosphate (R02739, EC 5.3.1.9). Catalysed by glucose-6-phosphate isomerase: pgi.

[Entner-Doudoroff pathway, glucose-6P => glyceraldehyde-3P + pyruvate (module M00008, complete in this genome)]
Step 1: beta-D-Glucose 6-phosphate <=> D-Glucono-1,5-lactone 6-phosphate. Reaction R02736 (zwf), as in step 1 of module M00004.
Step 2: D-Glucono-1,5-lactone 6-phosphate <=> 6-Phospho-D-gluconate. Reaction R02035 (pgl), as in step 2 of module M00004.
Step 3: 6-Phospho-D-gluconate <=> 2-Dehydro-3-deoxy-6-phospho-D-gluconate. 6-Phospho-D-gluconate <=> 2-Dehydro-3-deoxy-6-phospho-D-gluconate + H2O (R02036, EC 4.2.1.12). Catalysed by phosphogluconate dehydratase: edd (SULPSESMR1_01002).
Step 4: 2-Dehydro-3-deoxy-6-phospho-D-gluconate <=> D-Glyceraldehyde 3-phosphate + Pyruvate (R05605, EC 4.1.2.14). Catalysed by 2-dehydro-3-deoxyphosphogluconate aldolase / (4S)-4-hydroxy-2-oxoglutarate aldolase: eda (SULPSESMR1_01001).

[Assimilatory nitrate reduction, nitrate => ammonia (module M00531, complete in this genome)]
Step 1: Nitrate <=> Nitrite. Nitrite + Acceptor + H2O <=> Nitrate + Reduced acceptor (R00798, EC 1.7.99.-). Catalysed by assimilatory nitrate reductase catalytic subunit: nasA (SULPSESMR1_00991).
Step 2: Nitrite <=> Ammonia. Ammonia + 3 NAD+ + 2 H2O <=> Nitrite + 3 NADH + 3 H+ (R00787, EC 1.7.1.4). Catalysed by nitrite reductase [NAD(P)H] small subunit: nasE (SULPSESMR1_00992); nitrite reductase [NAD(P)H] large subunit: nasD (SULPSESMR1_00993). Alternatively: Ammonia + 3 NADP+ + 2 H2O <=> Nitrite + 3 NADPH + 3 H+ (R00789, EC 1.7.1.4). Catalysed by nitrite reductase [NAD(P)H] small subunit: nasE; nitrite reductase [NAD(P)H] large subunit: nasD.

[Phosphate acetyltransferase-acetate kinase pathway, acetyl-CoA => acetate (module M00579, complete in this genome)]
Step 1: Acetyl-CoA <=> Acetyl phosphate. Acetyl-CoA + Orthophosphate <=> CoA + Acetyl phosphate (R00230, EC 2.3.1.8). Catalysed by phosphate acetyltransferase: pta (SULPSESMR1_03916).
Step 2: Acetyl phosphate <=> Acetate. ATP + Acetate <=> ADP + Acetyl phosphate (R00315, EC 2.7.2.1). Catalysed by acetate kinase: ackA (SULPSESMR1_03479).

[CAM (Crassulacean acid metabolism), light (module M00169, complete in this genome)]
Step 1: (S)-Malate <=> Pyruvate + CO2. (S)-Malate + NADP+ <=> Pyruvate + CO2 + NADPH + H+ (R00216, EC 1.1.1.40). Catalysed by malate dehydrogenase (oxaloacetate-decarboxylating)(NADP+): maeB (SULPSESMR1_02357), tme (SULPSESMR1_03175).
Step 2: Pyruvate <=> Phosphoenolpyruvate. ATP + Pyruvate + Orthophosphate <=> AMP + Phosphoenolpyruvate + Diphosphate (R00206, EC 2.7.9.1). Catalysed by pyruvate, orthophosphate dikinase: ppdK (SULPSESMR1_00857).

[3-Hydroxypropionate bi-cycle (module M00376, partly present)]
Step 1: Acetyl-CoA <=> Malonyl-CoA. ATP + Acetyl-CoA + HCO3- <=> ADP + Orthophosphate + Malonyl-CoA (R00742, EC 6.4.1.2). Catalysed by acetyl-CoA carboxylase, biotin carboxylase subunit: accC (SULPSESMR1_00959); acetyl-CoA carboxylase carboxyl transferase subunit alpha: accA (SULPSESMR1_03492); acetyl-CoA carboxylase carboxyl transferase subunit beta: accD (SULPSESMR1_03325); acetyl-CoA carboxylase biotin carboxyl carrier protein: accB (SULPSESMR1_00960).
Step 2: Malonyl-CoA <=> 3-Oxopropanoate. Reaction R00740. No gene is listed for this step.
Step 3: 3-Oxopropanoate <=> 3-Hydroxypropanoate. Reaction R09289. No gene is listed for this step.
Step 4: 3-Hydroxypropanoate <=> 3-Hydroxypropionyl-CoA. Reaction R09286. No gene is listed for this step.
Step 5: 3-Hydroxypropionyl-CoA <=> Propenoyl-CoA. 3-Hydroxypropionyl-CoA <=> Propenoyl-CoA + H2O (R03045, EC 4.2.1.17). Catalysed by 3-hydroxyacyl-CoA dehydrogenase / enoyl-CoA hydratase / 3-hydroxybutyryl-CoA epimerase: fadJ (SULPSESMR1_00007), fadJ (SULPSESMR1_02344).
Step 6: Propenoyl-CoA <=> Propanoyl-CoA. Propanoyl-CoA + NADP+ <=> Propenoyl-CoA + NADPH + H+ (R00919, EC 1.3.1.-). Catalysed by acrylyl-CoA reductase (NADPH): acuI (SULPSESMR1_01437).
Step 7: Propanoyl-CoA <=> (S)-Methylmalonyl-CoA. Reaction R01859 (accA1, pccB), as in step 12 of module M00373.
Step 8: (S)-Methylmalonyl-CoA <=> (R)-Methylmalonyl-CoA. Reaction R02765 (SULPSESMR1_00038), as in step 13 of module M00373.
Step 9: (R)-Methylmalonyl-CoA <=> Succinyl-CoA. Reaction R00833 (scpA), as in step 14 of module M00373.
Step 10: Succinyl-CoA <=> Succinate. Reaction R00406. No gene is listed for this step.
Step 11: Succinate <=> Fumarate. Quinone + Succinate <=> Hydroquinone + Fumarate (R02164, EC 1.3.5.1). Catalysed by succinate dehydrogenase flavoprotein subunit: sdhA (SULPSESMR1_00400); succinate dehydrogenase iron-sulfur subunit: sdhB (SULPSESMR1_00403); succinate dehydrogenase cytochrome b subunit: sdhC (SULPSESMR1_00398); succinate dehydrogenase membrane anchor subunit: SULPSESMR1_00399.
Step 12: Fumarate <=> (S)-Malate. (S)-Malate <=> Fumarate + H2O (R01082, EC 4.2.1.2). Catalysed by fumarate hydratase, class II: fumC (SULPSESMR1_01429).
Step 13: (S)-Malate <=> L-Malyl-CoA. Reaction R00406. No gene is listed for this step.
Step 14: L-Malyl-CoA <=> Acetyl-CoA + Glyoxylate. Reaction R00473 (mcl1), as in step 10 of module M00373.
Step 15: From the product of step 6: Propanoyl-CoA <=> L-erythro-3-Methylmalyl-CoA. Reaction R00934 (mcl1), as in step 9 of module M00373.
Step 16: L-erythro-3-Methylmalyl-CoA <=> 2-Methylfumaryl-CoA. Reaction R05076 (mch), as in step 8 of module M00373.
Step 17: 2-Methylfumaryl-CoA <=> 3-Methylfumaryl-CoA. Reaction R09283. No gene is listed for this step.
Step 18: 3-Methylfumaryl-CoA <=> (3S)-Citramalyl-CoA. 3-Methylfumaryl-CoA + H2O <=> (3S)-Citramalyl-CoA (R09282, EC 4.2.1.153). Catalysed by 3-methylfumaryl-CoA hydratase: meh (SULPSESMR1_03470), meh (SULPSESMR1_04144).
Step 19: (3S)-Citramalyl-CoA <=> Acetyl-CoA + Pyruvate (R00237, EC 4.1.3.25). Catalysed by malyl-CoA/(S)-citramalyl-CoA lyase: mcl1.

[Reductive pentose phosphate cycle (Calvin cycle) (module M00165, partly present)]
Step 1: CO2 + D-Ribulose 1,5-bisphosphate <=> 3-Phospho-D-glycerate. Reaction R00024. No gene is listed for this step.
Step 2: 3-Phospho-D-glycerate <=> 3-Phospho-D-glyceroyl phosphate. ATP + 3-Phospho-D-glycerate <=> ADP + 3-Phospho-D-glyceroyl phosphate (R01512, EC 2.7.2.3). Catalysed by phosphoglycerate kinase: pgk (SULPSESMR1_01106).
Step 3: 3-Phospho-D-glyceroyl phosphate <=> D-Glyceraldehyde 3-phosphate. D-Glyceraldehyde 3-phosphate + Orthophosphate + NAD+ <=> 3-Phospho-D-glyceroyl phosphate + NADH + H+ (R01061, EC 1.2.1.12). Catalysed by glyceraldehyde 3-phosphate dehydrogenase (phosphorylating): gap (SULPSESMR1_01134), gapB (SULPSESMR1_01136).
Step 4: D-Glyceraldehyde 3-phosphate <=> Glycerone phosphate (R01015, EC 5.3.1.1). Catalysed by triosephosphate isomerase (TIM): tpiA (SULPSESMR1_01170).
Step 5: D-Glyceraldehyde 3-phosphate + Glycerone phosphate <=> D-Fructose 1,6-bisphosphate. D-Fructose 1,6-bisphosphate <=> Glycerone phosphate + D-Glyceraldehyde 3-phosphate (R01068, EC 4.1.2.13). Catalysed by fructose-bisphosphate aldolase, class I: fda (SULPSESMR1_01426).
Step 6: D-Fructose 1,6-bisphosphate <=> D-Fructose 6-phosphate. D-Fructose 1,6-bisphosphate + H2O <=> D-Fructose 6-phosphate + Orthophosphate (R00762, EC 3.1.3.11). Catalysed by fructose-1,6-bisphosphatase II / sedoheptulose-1,7-bisphosphatase: glpX (SULPSESMR1_02025).
Step 7: D-Fructose 6-phosphate + D-Glyceraldehyde 3-phosphate <=> D-Erythrose 4-phosphate + D-Xylulose 5-phosphate. Reaction R01067 (tktB, dxs, tktA), as in step 8 of module M00004.
Step 8: D-Erythrose 4-phosphate + Glycerone phosphate <=> Sedoheptulose 1,7-bisphosphate. Sedoheptulose 1,7-bisphosphate <=> Glycerone phosphate + D-Erythrose 4-phosphate (R01829, EC 4.1.2.13). Catalysed by fructose-bisphosphate aldolase, class I: fda.
Step 9: From the product of step 7: D-Erythrose 4-phosphate + D-Fructose 6-phosphate <=> Sedoheptulose 7-phosphate + D-Glyceraldehyde 3-phosphate. Reaction R08575 (tal), as in step 7 of module M00004.
Step 10: From the product of step 8: Sedoheptulose 1,7-bisphosphate <=> Sedoheptulose 7-phosphate. Sedoheptulose 1,7-bisphosphate + H2O <=> Sedoheptulose 7-phosphate + Orthophosphate (R01845, EC 3.1.3.11, 3.1.3.37). Catalysed by fructose-1,6-bisphosphatase II / sedoheptulose-1,7-bisphosphatase: glpX.
Step 11: Sedoheptulose 7-phosphate + D-Glyceraldehyde 3-phosphate <=> D-Ribose 5-phosphate + D-Xylulose 5-phosphate. Reaction R01641 (tktB, dxs, tktA), as in step 6 of module M00004.
Step 12: D-Ribose 5-phosphate <=> D-Ribulose 5-phosphate. Reaction R01056 (rpiA, rpiB), as in step 5 of module M00004.
Step 13: From the product of step 11: D-Xylulose 5-phosphate <=> D-Ribulose 5-phosphate. Reaction R01529 (rpe), as in step 4 of module M00004.
Step 14: D-Ribulose 5-phosphate <=> D-Ribulose 1,5-bisphosphate. Reaction R01523. No gene is listed for this step.

[Methylaspartate cycle (module M00740, partly present)]
Step 1: Oxaloacetate + Acetyl-CoA <=> Citrate. Citrate + CoA <=> Acetyl-CoA + H2O + Oxaloacetate (R00351, EC 2.3.3.1). Catalysed by citrate synthase: aarA (SULPSESMR1_01786), citA (SULPSESMR1_04147).
Step 2: Citrate <=> cis-Aconitate. Citrate <=> cis-Aconitate + H2O (R01325, EC 4.2.1.3). Catalysed by aconitate hydratase A / 2-methylisocitrate dehydratase: acnA (SULPSESMR1_01049).
Step 3: cis-Aconitate <=> Isocitrate. Isocitrate <=> cis-Aconitate + H2O (R01900, EC 4.2.1.3). Catalysed by aconitate hydratase A / 2-methylisocitrate dehydratase: acnA.
Step 4: Isocitrate <=> Oxalosuccinate. Isocitrate + NADP+ <=> Oxalosuccinate + NADPH + H+ (R01899, EC 1.1.1.42). Catalysed by isocitrate dehydrogenase: icd (SULPSESMR1_00346), icd (SULPSESMR1_01572).
Step 5: Oxalosuccinate <=> 2-Oxoglutarate. Oxalosuccinate <=> 2-Oxoglutarate + CO2 (R00268, EC 1.1.1.42). Catalysed by isocitrate dehydrogenase: icd.
Step 6: 2-Oxoglutarate <=> L-Glutamate. L-Glutamate + NADP+ + H2O <=> 2-Oxoglutarate + Ammonia + NADPH + H+ (R00248, EC 1.4.1.13, 1.4.1.3). Catalysed by glutamate dehydrogenase (NAD(P)+): gdhA (SULPSESMR1_02538), gdhA (SULPSESMR1_03616); glutamate synthase (NADPH) large chain: gltB (SULPSESMR1_03070); glutamate synthase (NADPH) small chain: gltD (SULPSESMR1_03071).
Step 7: L-Glutamate <=> L-threo-3-Methylaspartate. Reaction R00262. No gene is listed for this step.
Step 8: L-threo-3-Methylaspartate <=> Mesaconate. Reaction R03696. No gene is listed for this step.
Step 9: Mesaconate <=> 2-Methylfumaryl-CoA. Reaction R10904. No gene is listed for this step.
Step 10: 2-Methylfumaryl-CoA <=> L-erythro-3-Methylmalyl-CoA. Reaction R05076 (mch), as in step 8 of module M00373.
Step 11: L-erythro-3-Methylmalyl-CoA <=> Glyoxylate. Reaction R00934 (mcl1), as in step 9 of module M00373.
Step 12: Glyoxylate + Acetyl-CoA <=> L-Malyl-CoA. Reaction R00473 (mcl1), as in step 10 of module M00373.
Step 13: L-Malyl-CoA <=> (S)-Malate. Reaction R10612 (mcl2), as in step 11 of module M00373.
Step 14: (S)-Malate <=> Oxaloacetate. (S)-Malate + NAD+ <=> Oxaloacetate + NADH + H+ (R00342, EC 1.1.1.37). Catalysed by malate dehydrogenase: mdh (SULPSESMR1_00391).

[Reductive citrate cycle (Arnon-Buchanan cycle) (module M00173, partly present)]
Step 1: Acetyl-CoA <=> Pyruvate. Reaction R01196 or R10866. No gene is listed for this step.
Step 2: Pyruvate <=> Phosphoenolpyruvate. Reaction R00206 (ppdK), as in step 2 of module M00169.
Step 3: Phosphoenolpyruvate <=> Oxaloacetate. Reaction R00345. No gene is listed for this step.
Alternative to steps 2-3: Pyruvate <=> Oxaloacetate. ATP + Pyruvate + HCO3- <=> ADP + Orthophosphate + Oxaloacetate (R00344, EC 6.4.1.1). Catalysed by pyruvate carboxylase: cfiB (SULPSESMR1_01960).
Step 4: Oxaloacetate <=> (S)-Malate. Reaction R00342 (mdh), as in step 14 of module M00740.
Step 5: (S)-Malate <=> Fumarate. Reaction R01082 (fumC), as in step 12 of module M00376.
Step 6: Fumarate <=> Succinate. Reaction R02164 (sdhA, sdhB, sdhC, SULPSESMR1_00399), as in step 11 of module M00376.
Step 7: Succinate <=> Succinyl-CoA. ATP + Succinate + CoA <=> ADP + Orthophosphate + Succinyl-CoA (R00405, EC 6.2.1.5). Catalysed by succinyl-CoA synthetase alpha subunit: sucD (SULPSESMR1_00387); succinyl-CoA synthetase beta subunit: sucC (SULPSESMR1_00389).
Step 8: Succinyl-CoA <=> 2-Oxoglutarate. Reaction R01197. No gene is listed for this step.
Step 9: 2-Oxoglutarate <=> Isocitrate. Isocitrate + NADP+ <=> 2-Oxoglutarate + CO2 + NADPH + H+ (R00267, EC 1.1.1.42). Catalysed by isocitrate dehydrogenase: icd.
Step 10: Isocitrate <=> cis-Aconitate. Reaction R01900 (acnA), as in step 3 of module M00740.
Step 11: cis-Aconitate <=> Citrate. Reaction R01325 (acnA), as in step 2 of module M00740.
Step 12: Citrate <=> (3S)-Citryl-CoA. Reaction R01322. No gene is listed for this step.
Step 13: (3S)-Citryl-CoA <=> Oxaloacetate + Acetyl-CoA. Reaction R00354. No gene is listed for this step.

[Phenylacetate degradation, phenylaxetate => acetyl-CoA/succinyl-CoA (module M00878, partly present)]
Step 1: Phenylacetic acid <=> Phenylacetyl-CoA. ATP + Phenylacetic acid + CoA <=> AMP + Diphosphate + Phenylacetyl-CoA (R02539, EC 6.2.1.30). Catalysed by phenylacetate-CoA ligase: paaK (SULPSESMR1_03338), SULPSESMR1_04134.
Step 2: Phenylacetyl-CoA <=> 2-(1,2-Epoxy-1,2-dihydrophenyl)acetyl-CoA. Phenylacetyl-CoA + Oxygen + NADPH + H+ <=> 2-(1,2-Epoxy-1,2-dihydrophenyl)acetyl-CoA + H2O + NADP+ (R09838, EC 1.14.13.149). Catalysed by ring-1,2-phenylacetyl-CoA epoxidase subunit PaaA: paaA (SULPSESMR1_03076); ring-1,2-phenylacetyl-CoA epoxidase subunit PaaB: paaB (SULPSESMR1_03077); ring-1,2-phenylacetyl-CoA epoxidase subunit PaaC: paaC (SULPSESMR1_03078); ring-1,2-phenylacetyl-CoA epoxidase subunit PaaD: paaD (SULPSESMR1_03079); ring-1,2-phenylacetyl-CoA epoxidase subunit PaaE: paaE (SULPSESMR1_03080).
Step 3: 2-(1,2-Epoxy-1,2-dihydrophenyl)acetyl-CoA <=> 2-Oxepin-2(3H)-ylideneacetyl-CoA (R09837, EC 5.3.3.18). Catalysed by 2-(1,2-epoxy-1,2-dihydrophenyl)acetyl-CoA isomerase: paaF (SULPSESMR1_00256), paaG (SULPSESMR1_01790), paaF (SULPSESMR1_04166), paaG (SULPSESMR1_04688).
Step 4: 2-Oxepin-2(3H)-ylideneacetyl-CoA <=> 3-Oxo-5,6-dehydrosuberyl-CoA semialdehyde. 2-Oxepin-2(3H)-ylideneacetyl-CoA + H2O <=> 3-Oxo-5,6-dehydrosuberyl-CoA semialdehyde (R09836, EC 3.3.2.12). Catalysed by oxepin-CoA hydrolase / 3-oxo-5,6-dehydrosuberyl-CoA semialdehyde dehydrogenase: paaZ (SULPSESMR1_03081).
Step 5: 3-Oxo-5,6-dehydrosuberyl-CoA semialdehyde <=> 3-Oxo-5,6-dehydrosuberyl-CoA. 3-Oxo-5,6-dehydrosuberyl-CoA semialdehyde + NADP+ + H2O <=> 3-Oxo-5,6-dehydrosuberyl-CoA + NADPH + H+ (R09820, EC 1.2.1.91). Catalysed by oxepin-CoA hydrolase / 3-oxo-5,6-dehydrosuberyl-CoA semialdehyde dehydrogenase: paaZ.
Step 6: 3-Oxo-5,6-dehydrosuberyl-CoA <=> 5-Carboxy-2-pentenoyl-CoA. 3-Oxo-5,6-dehydrosuberyl-CoA + CoA <=> 5-Carboxy-2-pentenoyl-CoA + Acetyl-CoA (R09839, EC 2.3.1.223). Catalysed by 2-(1,2-epoxy-1,2-dihydrophenyl)acetyl-CoA isomerase: paaF, paaG.
Step 7: 5-Carboxy-2-pentenoyl-CoA <=> (3S)-3-Hydroxyadipyl-CoA. 5-Carboxy-2-pentenoyl-CoA + H2O <=> (3S)-3-Hydroxyadipyl-CoA (R06942, EC 4.2.1.17). Catalysed by 3-hydroxyacyl-CoA dehydrogenase / enoyl-CoA hydratase / 3-hydroxybutyryl-CoA epimerase: fadJ.
Step 8: (3S)-3-Hydroxyadipyl-CoA <=> 3-Oxoadipyl-CoA. (3S)-3-Hydroxyadipyl-CoA + NAD+ <=> 3-Oxoadipyl-CoA + NADH + H+ (R06941, EC 1.1.1.157, 1.1.1.35). Catalysed by 3-hydroxybutyryl-CoA dehydrogenase: hbd (SULPSESMR1_02648); 3-hydroxyacyl-CoA dehydrogenase / enoyl-CoA hydratase / 3-hydroxybutyryl-CoA epimerase: fadJ.
Step 9: 3-Oxoadipyl-CoA <=> Succinyl-CoA. Succinyl-CoA + Acetyl-CoA <=> CoA + 3-Oxoadipyl-CoA (R00829, EC 2.3.1.16, 2.3.1.174). Catalysed by acetyl-CoA acyltransferase: fadA; 3-oxoadipyl-CoA thiolase: pcaF (SULPSESMR1_03075).

[Lysine degradation, bacteria, L-lysine => glutarate => succinate/acetyl-CoA (module M00957, partly present)]
Step 1: L-Lysine <=> 5-Aminopentanamide. L-Lysine + Oxygen <=> 5-Aminopentanamide + CO2 + H2O (R00449, EC 1.13.12.2). Catalysed by lysine 2-monooxygenase: iaaM (SULPSESMR1_04820).
Step 2: 5-Aminopentanamide <=> 5-Aminopentanoate. 5-Aminopentanamide + H2O <=> 5-Aminopentanoate + Ammonia (R02273, EC 3.5.1.30). Catalysed by 5-aminopentanamidase: ramA (SULPSESMR1_04819).
Step 3: 5-Aminopentanoate <=> 5-Oxopentanoate. Reaction R02274. No gene is listed for this step.
Step 4: 5-Oxopentanoate <=> Glutarate. 5-Oxopentanoate + NAD+ + H2O <=> Glutarate + NADH + H+ (R02401, EC 1.2.1.20). Catalysed by succinate-semialdehyde dehydrogenase / glutarate-semialdehyde dehydrogenase: sad (SULPSESMR1_02290), davD (SULPSESMR1_03415), davD (SULPSESMR1_03615), araE (SULPSESMR1_04143).
Step 5: Glutarate + 2-Oxoglutarate <=> (S)-2-Hydroxyglutarate + Succinate. Reaction R12216. No gene is listed for this step.
Step 6: (S)-2-Hydroxyglutarate <=> 2-Oxoglutarate. Reaction R12217. No gene is listed for this step.
Step 7: From the product of step 4: Glutarate <=> Glutaryl-CoA. Glutarate + Succinyl-CoA <=> Glutaryl-CoA + Succinate (R13035, EC 2.8.3.-). Catalysed by glutaryl-CoA transferase: uctC (SULPSESMR1_02988).
Step 8: Glutaryl-CoA <=> Crotonoyl-CoA. Glutaryl-CoA + Electron-transferring flavoprotein <=> Crotonoyl-CoA + Reduced electron-transferring flavoprotein + CO2 (R02488, EC 1.3.8.6). Catalysed by glutaryl-CoA dehydrogenase: acdA (SULPSESMR1_02324).
Step 9: Crotonoyl-CoA <=> (S)-3-Hydroxybutanoyl-CoA. (S)-3-Hydroxybutanoyl-CoA <=> Crotonoyl-CoA + H2O (R03026, EC 4.2.1.17). Catalysed by 3-hydroxyacyl-CoA dehydrogenase / enoyl-CoA hydratase / 3-hydroxybutyryl-CoA epimerase: fadJ.
Step 10: (S)-3-Hydroxybutanoyl-CoA <=> Acetoacetyl-CoA. (S)-3-Hydroxybutanoyl-CoA + NAD+ <=> Acetoacetyl-CoA + NADH + H+ (R01975, EC 1.1.1.35). Catalysed by 3-hydroxyacyl-CoA dehydrogenase / enoyl-CoA hydratase / 3-hydroxybutyryl-CoA epimerase: fadJ; 3-hydroxyacyl-CoA dehydrogenase: fadB (SULPSESMR1_00252).
Step 11: Acetoacetyl-CoA <=> Acetyl-CoA. Reaction R00238 (paaJ, fadA, phbA, thlA, bktB), as in step 1 of module M00373.

[Formaldehyde assimilation, serine pathway (module M00346, partly present)]
Step 1: Glycine <=> L-Serine. 5,10-Methylenetetrahydrofolate + Glycine + H2O <=> Tetrahydrofolate + L-Serine (R00945, EC 2.1.2.1). Catalysed by glycine hydroxymethyltransferase: glyA2 (SULPSESMR1_02361).
Step 2: L-Serine <=> Hydroxypyruvate. L-Serine + Glyoxylate <=> Hydroxypyruvate + Glycine (R00588, EC 2.6.1.45). Catalysed by alanine-glyoxylate transaminase / serine-glyoxylate transaminase / serine-pyruvate transaminase: SULPSESMR1_02096.
Step 3: Hydroxypyruvate <=> D-Glycerate. D-Glycerate + NAD+ <=> Hydroxypyruvate + NADH + H+ (R01388, EC 1.1.1.26, 1.1.1.81). Catalysed by glyoxylate reductase: SULPSESMR1_00302; glyoxylate/hydroxypyruvate reductase: ghrA (SULPSESMR1_00068), ghrA (SULPSESMR1_02519).
Step 4: D-Glycerate <=> 2-Phospho-D-glycerate. D-Glycerate + ATP <=> 2-Phospho-D-glycerate + ADP (R08572, EC 2.7.1.165). Catalysed by glycerate 2-kinase: SULPSESMR1_00602.
Step 5: 2-Phospho-D-glycerate <=> Phosphoenolpyruvate. 2-Phospho-D-glycerate <=> Phosphoenolpyruvate + H2O (R00658, EC 4.2.1.11). Catalysed by enolase 1/2/3: eno (SULPSESMR1_01299).
Step 6: Phosphoenolpyruvate <=> Oxaloacetate. Reaction R00345. No gene is listed for this step.
Step 7: Oxaloacetate <=> (S)-Malate. Reaction R00342 (mdh), as in step 14 of module M00740.
